Nicotinate and nicotinamide metabolism in Streptococcus thermophilus (strain CNRZ 1066)
Subsystem of Path2Models BMID000000140501, a genome-scale metabolic model of Streptococcus thermophilus (strain CNRZ 1066). It holds 16 reactions and 14 genes.
The model assigns no subsystems; reactions are grouped by the KEGG pathway of their KEGG reaction, so a group may be only a fragment of its pathway. Arrows are two-way because the pipeline did not curate directions.

1. N-Ribosylnicotinamide:orthophosphate ribosyltransferase (MNXR4360_i), EC 2.4.2.1
   H(+) + nicotinamide + alpha-D-ribose 1-phosphate(2-) ⇌ beta-nicotinamide D-riboside + phosphate  (intracellular)
   Genes: str1113 or str1117

2. Nicotinamide ribonucleotide phosphohydrolase (MNXR15016_i), EC 3.1.3.5
   H2O + beta-nicotinamide D-ribonucleotide ⇌ beta-nicotinamide D-riboside + phosphate  (intracellular)
   Genes: MetaCyc_GHWB_1008_MONOMER

3. Nicotinamide amidohydrolase (MNXR3835_i), EC 3.5.1.19
   H2O + nicotinamide ⇌ NH4(+) + nicotinate  (intracellular)
   Genes: MetaCyc_GHWB_998_MONOMER or MetaCyc_GHWB_1002_MONOMER or MetaCyc_GHWB_1619_MONOMER

4. Nicotinate D-ribonucleoside:orthophosphate ribosyltransferase (MNXR3856_i), EC 2.4.2.1
   H(+) + nicotinate + alpha-D-ribose 1-phosphate(2-) ⇌ beta-D-ribosylnicotinate + phosphate  (intracellular)
   Genes: str1113 or str1117

5. Nicotinate D-ribonucleotide:diphosphate phosphoribosyltransferase (MNXR55749_i), EC 2.4.2.11
   H(+) + nicotinate + 5-phosphoribosyl diphosphate ⇌ diphosphate(3-) + nicotinate beta-D-ribonucleotide  (intracellular)
   Genes: str0226 or MetaCyc_GHWB_277_MONOMER

6. ATP:nicotinamide-nucleotide adenylyltransferase (MNXR3836_i), EC 2.7.7.1, 2.7.7.18
   H(+) + nicotinate beta-D-ribonucleotide + ATP ⇌ diphosphate(3-) + deamido-NAD(2-)  (intracellular)
   Genes: str1619 or MetaCyc_GHWB_1604_MONOMER

7. deamido-NAD+:ammonia ligase (AMP-forming) (MNXR3769_i), EC 6.3.1.5, 6.3.5.1
   H(+) + diphosphate(3-) + AMP + NAD(+) ⇌ NH4(+) + ATP + deamido-NAD(2-)  (intracellular)
   Genes: str0227 or MetaCyc_GHWB_278_MONOMER

8. Deamido-NAD+:L-glutamine amido-ligase (AMP-forming) (MNXR33034_i), EC 6.3.1.5, 6.3.5.1
   H2O + ATP + deamido-NAD(2-) + L-glutamine zwitterion ⇌ H(+) + diphosphate(3-) + AMP + NAD(+) + L-glutamate  (intracellular)
   Genes: str0227 or MetaCyc_GHWB_278_MONOMER

9. ATP:nicotinamide-nucleotide adenylyltransferase (MNXR3827_i), EC 2.7.7.1, 2.7.7.18
   H(+) + ATP + beta-nicotinamide D-ribonucleotide ⇌ diphosphate(3-) + NAD(+)  (intracellular)
   Genes: str1619

10. ATP:NAD+ 2'-phosphotransferase (MNXR3759_i), EC 2.7.1.23
   H(+) + NADP(+) + ADP ⇌ ATP + NAD(+)  (intracellular)
   Genes: str1457 or MetaCyc_GHWB_1446_MONOMER

11. NADPH:NAD+ oxidoreductase (MNXR3771_i), EC 1.6.1.1, 1.6.1.2
   NADPH + NAD(+) ⇌ NADH(2-) + NADP(+)  (intracellular)
   Genes: str1457

12. NADP+ 2'-phosphohydrolase (MNXR3767_i), EC 3.1.3.-
   H2O + NADP(+) ⇌ NAD(+) + phosphate  (intracellular)

13. NAD+ phosphohydrolase (MNXR3745_i), EC 3.6.1.22, 3.6.1.9, 6.5.1.2
   H2O + NAD(+) ⇌ 2 H(+) + AMP + beta-nicotinamide D-ribonucleotide  (intracellular)
   Genes: MetaCyc_GHWB_1008_MONOMER

14. Nicotinate-nucleotide:pyrophosphate phosphoribosyltransferase (carboxylating) (MNXR55770_i), EC 2.4.2.19
   2 H(+) + 5-phosphoribosyl diphosphate + quinolinate(2-) ⇌ diphosphate(3-) + CO(2) + nicotinate beta-D-ribonucleotide  (intracellular)

15. L-aspartate:oxygen oxidoreductase (MNXR55085_i), EC 1.4.3.16
   H(+) + hydrogen peroxide + Iminoaspartate ⇌ dioxygen + L-aspartate(1-)  (intracellular)

16. glycerone phosphate:iminosuccinate alkyltransferase (cyclizing) (MNXR55871_i), EC 2.5.1.72
   Iminoaspartate + glycerone phosphate ⇌ 2 H2O + quinolinate(2-) + phosphate  (intracellular)